One subsystem of SRR9222173.asm1 (Gibbons-Lab/2021_microbiome_course_data), a genome-scale metabolic model of an organism or community that the file does not name: 18 reactions and 28 genes.
The model file names no subsystems; reactions are grouped by the subsystem or pathway that their identifiers have in BiGG, VMH, KEGG or MetaCyc, so a group may be only a fragment of its pathway.

1. Aminopropanol dehydrogenase reversible, EC 1.1.1.75, 2.3.1.37
   Aminoacetone + H+ + NADH <=> 1-Aminopropan-2-ol + NAD+  (cytosol)
   Rhea 16517, 16518; KEGG R03759; MetaNetX MNXR95894

2. Aspartate kinase, EC 2.7.2.4
   L-Aspartate + ATP <=> 4-Phospho-L-aspartate + ADP  (cytosol)
   Genes: k141_53_3 or k141_55_13 or k141_77_352
   Rhea 23776, 23777; KEGG R00480; MetaNetX MNXR96085

3. Aspartate-semialdehyde dehydrogenase, EC 1.2.1.11
   L-Aspartate 4-semialdehyde + NADP+ + Phosphate <=> 4-Phospho-L-aspartate + H+ + NADPH  (cytosol)
   Genes: k141_65_40
   Rhea 24284, 24285; KEGG R02291; MetaNetX MNXR96039

4. L-allo-threonine dehydrogenase, EC 1.1.1.381
   L-Allo-threonine + NADP+ <=> L-2-Amino-3-oxobutanoate + H+ + NADPH  (cytosol)
   Genes: k141_77_566
   Rhea 30055, 30056; KEGG R10851; MetaNetX MNXR96121

5. Homoserine dehydrogenase (NADPH), EC 1.1.1.3
   L-Homoserine + NADP+ <=> L-Aspartate 4-semialdehyde + H+ + NADPH  (cytosol)
   Genes: k141_53_3
   Rhea 15761, 15762; KEGG R01775; MetaNetX MNXR100734

6. Dihydrodipicolinate synthase
   L-Aspartate 4-semialdehyde + Pyruvate => 2,3-Dihydrodipicolinate + 2 H2O + H+  (cytosol)
   Genes: k141_82_115
   Rhea 14845, 14846; MetaNetX MNXR125801

7. Dihydrodipicolinate reductase (NADPH), EC 1.3.1.26
   2,3-Dihydrodipicolinate + H+ + NADPH => NADP+ + 2,3,4,5-Tetrahydrodipicolinate  (cytosol)
   Genes: k141_45_10
   MetaNetX MNXR134418

8. Tetrahydrodipicolinate succinylase, EC 2.3.1.117
   H2O + Succinyl-CoA + 2,3,4,5-Tetrahydrodipicolinate => CoA + N-Succinyl-2-L-amino-6-oxoheptanedioate  (cytosol)
   Genes: k141_17_46 or k141_77_530
   Rhea 17325, 17326; KEGG R04365; MetaNetX MNXR104806

9. Succinyldiaminopimelate transaminase, EC 2.6.1.17
   2-Oxoglutarate + N-Succinyl-LL-2,6-diaminoheptanedioate <=> L-Glutamate + N-Succinyl-2-L-amino-6-oxoheptanedioate  (cytosol)
   Genes: k141_14_27 or k141_17_85 or k141_24_48 or k141_48_259 or k141_48_370 or k141_73_61 or k141_76_63 or k141_76_64 or k141_82_551
   Rhea 11960, 11961; KEGG R04475; MetaNetX MNXR104301

10. Homoserine kinase, EC 2.7.1.39
   ATP + L-Homoserine => ADP + H+ + O-Phospho-L-homoserine  (cytosol)
   Rhea 13985, 13986; KEGG R01771; MetaNetX MNXR100737

11. Threonine synthase, EC 4.2.3.1
   H2O + O-Phospho-L-homoserine => Phosphate + L-Threonine  (cytosol)
   Genes: k141_53_1
   Rhea 10840, 10841; KEGG R01466; MetaNetX MNXR104846

12. Threonine aldolase, EC 4.1.2.48, 4.1.2.5
   L-Threonine => Acetaldehyde + Glycine  (cytosol)
   Genes: k141_14_95 or k141_26_83 or k141_82_557
   Rhea 19625, 19626; KEGG R00751; MetaNetX MNXR104833

13. Phospho-L-threonine phosphatase (periplasmic), EC 3.1.3
   H2O + L-Threonine O-3-phosphate => Phosphate + L-Threonine  (periplasm)
   Genes: k141_72_196
   Rhea 30579, 30580; MetaNetX MNXR103332

14. Succinyl-diaminopimelate desuccinylase, EC 3.5.1.18
   H2O + N-Succinyl-LL-2,6-diaminoheptanedioate => LL-2,6-Diaminoheptanedioate + Succinate  (cytosol)
   Genes: k141_82_387
   Rhea 22608, 22609; KEGG R02734; MetaNetX MNXR104300

15. Diaminopimelate epimerase, EC 5.1.1.7
   LL-2,6-Diaminoheptanedioate <=> Meso-2,6-Diaminoheptanedioate  (cytosol)
   Genes: k141_73_62
   Rhea 15393, 15394; KEGG R02735; MetaNetX MNXR97143

16. Diaminopimelate decarboxylase, EC 4.1.1.20
   Meso-2,6-Diaminoheptanedioate + H+ => CO2 + L-Lysine  (cytosol)
   Genes: k141_48_44 or k141_77_351
   Rhea 15101, 15102; KEGG R00451; MetaNetX MNXR97141

17. Lysine decarboxylase, EC 4.1.1.18
   H+ + L-Lysine => 1,5-Diaminopentane + CO2  (cytosol)
   Genes: k141_4_38
   Rhea 22352, 22353; KEGG R00462; MetaNetX MNXR101256

18. L-allo-Threonine Aldolase
   L-Allo-threonine => Acetaldehyde + Glycine  (cytosol)
   Genes: k141_26_83 or k141_82_557

Genes: k141_65_40, k141_53_3, k141_55_13, k141_77_352, k141_77_566, k141_48_44, k141_77_351, k141_73_62, k141_45_10, k141_82_115, k141_4_38, k141_72_196, k141_82_387, k141_14_27, k141_17_85, k141_24_48, k141_48_259, k141_48_370, k141_73_61, k141_76_63, k141_76_64, k141_82_551, k141_17_46, k141_77_530, k141_14_95, k141_26_83, k141_82_557, k141_53_1

Subsystem: Threonine and Lysine Metabolism